Peptidoglycan biosynthesis in Xanthomonas campestris pv. campestris str. ATCC 33913
Subsystem of KBase model GCF_000007145.1, a genome-scale metabolic model of Xanthomonas campestris pv. campestris str. ATCC 33913. It holds 7 reactions and 4 genes.
The model file names no subsystems; reactions are grouped by the subsystem or pathway that their identifiers have in BiGG, VMH, KEGG or MetaCyc, so a group may be only a fragment of its pathway.

1. Undecaprenyl-diphosphate phosphohydrolase (rxn03901_c0), EC 3.6.1.27
   H2O + Bactoprenyl diphosphate -> Phosphate + 2 H+ + Undecaprenylphosphate  (cytosol)
   Genes: XCC0184

2. UDPMurAc(oyl-L-Ala-D-gamma-Glu-L-Lys-D-Ala-D-Ala):undecaprenyl-phosphate phospho-N-acetylmuramoyl-pentapeptide-transferase (rxn03903_c0), EC 2.7.8.13
   Undecaprenylphosphate + UDPMurAc(oyl-L-Ala-D-gamma-Glu-L-Lys-D-Ala-D-Ala) <-> UMP + MurAc(oyl-L-Ala-D-gamma-Glu-L-Lys-D-Ala-D-Ala)-diphospho- undecaprenol  (cytosol)
   Genes: XCC0723

3. UDP-N-acetylmuramoyl-L-alanyl-gamma-D-glutamyl-meso-2,6-diaminopimeloyl-D-alanyl-D-alanine:undecaprenyl-phosphate phospho-N-acetylmuramoyl-pentapeptide-transferase (rxn03904_c0), EC 2.7.8.13
   Undecaprenylphosphate + UDP-N-acetylmuramoyl-L-alanyl-D-glutamyl-6-carboxy-L-lysyl-D-alanyl- D-alanine <-> UMP + Undecaprenyl-diphospho-N-acetylmuramoyl-L-alanyl-D-glutamyl-meso-2-6-diaminopimeloyl-D-alanyl-D-alanine  (cytosol)
   Genes: XCC0723

4. UDP-N-acetyl-D-glucosamine:undecaprenyl-diphospho-N-acetylmuramoyl-L-alanyl-gamma-D-glutamyl-meso-2,6-diaminopimeloyl-D-alanyl-D-alanine 4-beta-N-acetylglucosaminlytransferase (rxn03408_c0), EC 2.4.1.227
   UDP-N-acetylglucosamine + Undecaprenyl-diphospho-N-acetylmuramoyl-L-alanyl-D-glutamyl-meso-2-6-diaminopimeloyl-D-alanyl-D-alanine <-> UDP + Undecaprenyl-diphospho-N-acetylmuramoyl--N-acetylglucosamine-L-ala-D-glu-meso-2-6-diaminopimeloyl-D-ala-D-ala  (cytosol)
   Genes: XCC0725

5. Undecaprenyl-diphospho-N-acetylmuramoyl-(N-acetylglucosamine)- (rxn03409_c0), EC 6.3.1.2
   ATP + NH3 + Undecaprenyl-diphospho-N-acetylmuramoyl--N-acetylglucosamine-L-ala-D-glu-meso-2-6-diaminopimeloyl-D-ala-D-ala -> ADP + Phosphate + H+ + Undecaprenyl-diphospho-N-acetylmuramoyl-(N-acetylglucosamine)-L-alanyl-D-glutaminyl-meso-2,6-diaminopimeloyl-D-alanyl-D-alanine  (cytosol)
   Genes: XCC0185

6. UDP-N-acetyl-D-glucosamine:N-acetyl-alpha-D-muramyl(oyl-L-Ala-gamma-D-Glu-L-Lys-D-Ala-D-Ala)-diphosphoundecaprenol 4-beta-N-acetylglucosaminlytransferase (rxn03933_c0), EC 2.4.1.227
   UDP-N-acetylglucosamine + MurAc(oyl-L-Ala-D-gamma-Glu-L-Lys-D-Ala-D-Ala)-diphospho- undecaprenol <-> UDP + Undecaprenyl-diphospho-N-acetylmuramoyl-(N-acetylglucosamine)-L-alanyl-gamma-D-glutamyl-L-lysyl-D-alanyl-D-alanine  (cytosol)
   Genes: XCC0725

7. Undecaprenyl-diphospho-N-acetylmuramoyl-(N-acetylglucosamine)-L-alanyl-gamma-D-glutamyl-L-lysyl-D-alanyl-D-alanine:ammonia ligase (ADP-forming) (rxn03407_c0), EC 6.3.5.-
   ATP + NH3 + Undecaprenyl-diphospho-N-acetylmuramoyl-(N-acetylglucosamine)-L-alanyl-gamma-D-glutamyl-L-lysyl-D-alanyl-D-alanine -> ADP + Phosphate + H+ + Undecaprenyl-diphospho-N-acetylmuramoyl-(N-acetylglucosamine)-L-alanyl-D-isoglutaminyl-L-lysyl-D-alanyl-D-alanine  (cytosol)
   Genes: XCC0185

Genes: XCC0725, XCC0723, XCC0185, XCC0184